1747.94 (emmamglass/Bacterial_Pathogens_GENRE_Database), a genome-scale metabolic model of Cutibacterium acnes: subsystems with one or two reactions
The model file names no subsystems; reactions are grouped by the subsystem or pathway that their identifiers have in BiGG, VMH, KEGG or MetaCyc, so a group may be only a fragment of its pathway.
Identifiers like pad:TIIST44_02280 are KEGG genes, often of other species, which seem to stand in for this genome's matching genes.

- (2E)-5-Methylhexa-2,4-dienoyl-CoA + H2O ⇌ 3-Hydroxy-5-methylhex-4-enoyl-CoA in the cytosol. 3-hydroxy-5-methylhex-4-enoyl-CoA hydro-lyase (EC 4.2.1.-, 4.2.1.17), encoded by pad:TIIST44_02280.
Subsystem: Geraniol degradation

- 3-Hydroxybutanoyl-CoA ⇌ H2O + Crotonyl-CoA in the cytosol. Atech2 (EC 4.2.1.119, 4.2.1.17, 4.2.1.55), encoded by pad:TIIST44_02280 or dex:HWD60_13890.
Subsystem: unsaturated, even numbered fatty acid beta-oxidation

- H2O + (R)-Prunasin ⇌ Mandelonitrile + ALPHA-D-GLUCOSE in the cytosol. (R)-Prunasin beta-D-glucohydrolase (EC 3.2.1.118), encoded by now:GBF35_11770 or pad:TIIST44_09675 or noa:BKM31_32915 or lxy:O159_27230 or pra:PALO_06090.
- (R)-Prunasin + ALPHA-D-GLUCOSE ⇌ (R)-Amygdalin + H2O in the cytosol. amygdalin beta-glucosidase (EC 3.2.1.117), encoded by now:GBF35_11770 or pad:TIIST44_09675 or noa:BKM31_32915 or lxy:O159_27230 or pra:PALO_06090.
Subsystem: Cyanoamino acid metabolism

- beta-D-Glucosyl-2-coumarinate + H2O ⇌ beta-D-Glucose + 2-Coumarinate in the cytosol. Beta-D-Glucosyl-2-Coumarinate Glucohydrolase (EC 3.2.1.21), encoded by now:GBF35_11770 or pad:TIIST44_09675 or noa:BKM31_32915 or lxy:O159_27230 or pra:PALO_06090.
- 5-Hydroxyferuloyl-CoA + S-Adenosyl-L-methionine ⇌ Sinapoyl-CoA + S-Adenosyl-homocysteine + H+ in the cytosol. S-Adenosyl-L-Methionine:Caffeoyl-Coa 3-O-Methyltransferase (EC 2.1.1.104), encoded by hyg:AUC43_09705.
Subsystem: Phenylpropanoid biosynthesis

- ribose-5-phosphate + Aminofructose 6-phosphate ⇌ Iminoerythrose 4-phosphate + Sedoheptulose7-phosphate in the cytosol. 1-deoxy-1-imino-D-erythrose 4-phosphate synthase (EC 2.2.1.1), encoded by apv:Apar_0129 or pad:TIIST44_04405.
- Proansamitocin ⇌ 19-Chloroproansamitocin in the cytosol. R09851, encoded by srw:TUE45_00076.
Subsystem: Biosynthesis of ansamycins

- D-fructose-6-phosphate + Glyceraldehyde3-phosphate ⇌ D-Erythrose4-phosphate + D-Xylulose5-phosphate in the cytosol. Transketolase, Putative (EC 2.2.1.1), encoded by apv:Apar_0129 or pad:TIIST44_04405.
- Glycerone-phosphate + D-Erythrose4-phosphate ⇌ Sedoheptulose 1,7-bisphosphate in the cytosol. Sedoheptulose 1,7-Bisphosphate D-Glyceraldehyde-3-Phosphate-Lyase (EC 4.1.2.-, 4.1.2.13), encoded by pad:TIIST44_02895 or pad:TIIST44_02835.
Subsystem: Carbon fixation in photosynthetic organisms

- Luteolin 7-O-[beta-D-glucuronosyl-(1->2)-beta-D-glucuronide]-4'-O-beta-D- glucuronide + H2O ⇌ Luteolin 7-O-beta-D-diglucuronide + beta-D-Glucuronic acid in the cytosol. beta-D-glucuronoside glucuronosohydrolase (EC 3.2.1.31), encoded by pad:TIIST44_04510.
Subsystem: Flavone and flavonol biosynthesis

- GM2 + H2O ⇌ N-Acetyl-beta-D-galactosamine + GM3 in the cytosol. N-Acetyl-D-galactosaminyl-(N-acetylneuraminyl)-D-galactosyl-D- glucosylceramide N-acetylhexosaminohydrolase (EC 3.2.1.52), encoded by pad:TIIST44_01915 or pad:TIIST44_04955 or psei:GCE65_03260 or air:NCTC12972_01684 or gdj:Gdia_1396 or stv:V470_10735 or pac:PPA1820.
Subsystem: Glycosphingolipid biosynthesis - ganglio series

- Phosphoenolpyruvate + Glycerone → Pyruvate + Glycerone-phosphate in the cytosol. Phosphoenolpyruvate:glycerone phosphotransferase (EC 2.7.1.121), encoded by agg:C1N71_06580 or lne:FZC33_06400 or aua:M673_19535 or plap:EAO79_14435 or pak:HMPREF0675_5008 or pad:TIIST44_02530 or parr:EOJ32_14045 or cut:CUTER_04700 or pak:HMPREF0675_5009 or six:BSY16_5148.
Subsystem: glycerol degradation V

- Acrylamide + H2O → Acrylate + NH3 in the cytosol. Acrylamidase (EC 3.5.1.4), encoded by cacn:RN83_10570 or bsed:DN745_04490 or vei:Veis_0353 or lagg:B0E33_10030.
Subsystem: Styrene degradation

- NADPH + H+ + 4-Oxobutanoate ⇌ NADP + 4-Hydroxybutanoate in the cytosol. 4-hydroxybutanoate:NADP+ oxidoreductase (EC 1.1.1.-, 1.1.1.co, 1.2.1.16), encoded by arth:C3B78_04785 or pacd:EGX94_12460.
- 4-Hydroxybutanoate + Acetyl-CoA ⇌ 4-Hydroxybutyryl-CoA + Acetate in the cytosol. RXN-8889 (EC 2.8.3.-), encoded by mtp:Mthe_0086.
Subsystem: Butanoate metabolism

- FADH2 + (4E,6E,8E,10E,12E,14E,16E,18E,20E)-2,6,10,15,19,23-hexamethyltetracosa-2,4,6,8,10,12,14,16,18,20,22-undecaene → 4,4'-Diaponeurosporene + FAD in the cytosol. 4,4'-Diapophytoene:Fad Oxidoreductase (EC 1.3.8.2), encoded by mgg:MPLG2_2121.
- Dehydrosqualene → 4,4'-Diaponeurosporene + 6 H+ in the cytosol. 4,4'-Diapophytoene:Fad Oxidoreductase (EC 1.3.8.2), encoded by mgg:MPLG2_2121.
Subsystem: Carotenoid biosynthesis

- ATP + CoA + Propionate → Propionyl-CoA + PPi + AMP + H+ in the cytosol. Propionate--Coa Ligase (EC 6.2.1.1, 6.2.1.17), encoded by spse:SULPSESMR1_01007 or acij:JS278_01937 or msv:Mesil_1587 or ahw:NCTC11636_00887 or paw:PAZ_c09470.
Subsystem: beta-alanine biosynthesis II

- UDP-2,3-bis(3-hydroxytetradecanoyl)glucosamine + Lipid X ⇌ Lipid A disaccharide + UDP in the cytosol. Udp-2,3-Bis(3-Hydroxytetradecanoyl)Glucosamine:2,3-Bis-(3-Hydroxytetradecanoyl)-Alpha-D-Glucosaminyl-1-Phosphate 2,3-Bis(3-Hydroxytetradecanoyl)-Glucosaminyltransferase (EC 2.4.1.182), encoded by bacc:BRDCF_p905.
Subsystem: Lipopolysaccharide biosynthesis

- GDP-mannose + H+ + Dolichyl phosphate ⇌ Dolichyl phosphate D-mannose + GDP in the cytosol. GDPmannose:dolichyl-phosphate O-beta-D-mannosyltransferase (EC 2.4.1.83), encoded by pad:TIIST44_08510 or sat:SYN_02391.
Subsystem: N-Glycan biosynthesis

- NAD + CoA + 2-Oxoglutarate ⇌ NADH + CO2 + Succinyl-CoA in the cytosol. 2-Oxoglutarate dehydrogenase complex (EC 1.2.1.M9, 1.2.4.2, 1.8.1.4), encoded by pad:TIIST44_10990 or lbl:LBL_1389 or pac:PPA1227 or dru:Desru_3401 or pac:PPA1261.
Subsystem: superpathway of cytosolic glycolysis (plants), pyruvate dehydrogenase and TCA cycle

- (2-Naphthyl)methanol + NAD ⇌ 2-Naphthaldehyde + NADH + H+ in the cytosol. Alcohol:Nad+ Oxidoreductase (EC 1.1.1.1), encoded by wei:EQG49_11970 or msg:MSMEI_6651 or ngg:RG540_CH02840 or reh:H16_B1699 or bul:BW21_1944.
- 1-Naphthalenemethanol + NAD ⇌ 1-Naphthaldehyde + NADH + H+ in the cytosol. 1-Hydroxymethylnaphthalene:Nad+ Oxidoreductase (EC 1.1.1.1), encoded by wei:EQG49_11970 or msg:MSMEI_6651 or ngg:RG540_CH02840 or reh:H16_B1699 or bul:BW21_1944.
Subsystem: Naphthalene degradation

- Retinol + NAD ⇌ Retinal + NADH + H+ in the cytosol. Retinol Dehydrogenase (EC 1.1.1.1, 1.1.1.105), encoded by wei:EQG49_11970 or msg:MSMEI_6651 or ngg:RG540_CH02840 or reh:H16_B1699.
Subsystem: Retinol metabolism

- Molybdopterin + ATP ⇌ 5'-O-{[({[(5aR,8R,9aR)-2-amino-4-oxo-6-sulfanyl-7-sulfido-3,5,5a,8,9a,10-hexahydro-4H-pyrano[3,2-g]pteridin-8-yl]methoxy}phosphinato)oxy]phosphinato}adenosine + PPi in the cytosol. ATP:molybdopterin adenylyltransferase (EC 2.7.7.75), encoded by acm:AciX9_3605.
- Molybdate + 5'-O-{[({[(5aR,8R,9aR)-2-amino-4-oxo-6-sulfanyl-7-sulfido-3,5,5a,8,9a,10-hexahydro-4H-pyrano[3,2-g]pteridin-8-yl]methoxy}phosphinato)oxy]phosphinato}adenosine + H+ ⇌ Mo-molybdopterin + H2O + AMP in the cytosol. Adenylyl-Molybdopterin:Molybdate Molybdate Transferase (Amp-Forming) (EC 2.10.1.1), encoded by cacn:RN83_03015 or aai:AARI_04680 or cacn:RN83_02980 or lxl:KDY119_02433 or req:REQ_32790 or tes:BW730_11485 or iva:Isova_2221.
Subsystem: molybdenum cofactor biosynthesis

- tRNA + DMAPP ⇌ tRNA containing 6-isopentenyladenosine + PPi in the cytosol. delta2-isopentenyl-diphosphate:tRNA isopentenyltransferase (EC 2.5.1.75), encoded by pad:TIIST44_09535.
Subsystem: Zeatin biosynthesis

- 3-Ketolactose + H2O ⇌ 3-Keto-beta-D-galactose + beta-D-Glucose in the cytosol. 3-Ketolactose Hydrolase (EC 3.2.1.23), encoded by cacn:RN83_08835 or ttm:Tthe_1930.
Subsystem: lactose degradation II

- NAD + CoA + Pyruvate ⇌ NADH + CO2 + Acetyl-CoA in the cytosol. Pyruvate Dehydrogenase (EC 1.2.1.-, 1.2.1.M10, 1.2.4.1), encoded by lbl:LBL_1389 or pad:TIIST44_03155 or pac:PPA1227 or pad:TIIST44_09695 or dru:Desru_3401 or pad:TIIST44_03160 or cacn:RN83_10670.
Subsystem: pyruvate fermentation to acetate and lactate I

- Propanal + NAD + CoA ⇌ NADH + H+ + Propionyl-CoA in the cytosol. Propanal:Nad+ Oxidoreductase (Coa-Acylating) (EC 1.2.1.-, 1.2.1.87), encoded by pad:TIIST44_01525.
Subsystem: Xylene degradation

- 2-Oxepanone + H2O → 6-Hydroxyhexanoate + H+ in the cytosol. epsilon-Caprolactone lactonohydrolase (EC 3.1.1.-, 3.1.1.17), encoded by salu:DC74_221.
Subsystem: Caprolactam degradation

- Farnesal ⇌ Farnesoic acid in the cytosol. rxn11532, encoded by sld:T261_0279.
Subsystem: Insect hormone biosynthesis

- NH3 + Toxopyrimidine → (4-amino-2-methylpyrimidin-5-yl)methanaminium + H2O + H+ in the cytosol. 4-amino-5-aminomethyl-2-methylpyrimidine aminohydrolase (EC 3.5.99.2), encoded by pad:TIIST44_00530.
Subsystem: base-degraded thiamine salvage

- Ribose ⇌ beta-D-Ribofuranose in the cytosol. D-Ribose Pyranase (EC 5.-.-.-, 5.4.99.-, 5.4.99.62), encoded by pad:TIIST44_04700.
Subsystem: ribose phosphorylation

- 4-Dedimethyl-6-dehydro-anhydrotetracycline → 4-Dedimethylamino-4-oxo-anhydrotetracycline in the cytosol. R09197, encoded by kau:B6264_18545.
Subsystem: Tetracycline biosynthesis

- 7,9,12-Octaketide intermediate 3 ⇌ Octaketide bicyclic intermediate + H2O in the cytosol. R09305 (EC 4.-.-.-), encoded by aja:AJAP_37585.
- Plicamycin → 4'-keto-mithramycin + 2 H+ in the cytosol. R09354, encoded by ag:CAK50787.
Subsystem: Biosynthesis of type II polyketide products

- Undecaprenylphosphate + UDP-N-acetylglucosamine ⇌ Undecaprenyl diphospho N-acetyl-glucosamine + UMP in the cytosol. Udp-N-Acetyl-D-Glucosamine:Undecaprenyl-Phosphate N-Acetyl-D-Glucosamine Phosphotransferase (EC 2.7.8.33), encoded by pad:TIIST44_08370.
Subsystem: enterobacterial common antigen biosynthesis

- Lipoyl-ACP + Apoprotein ⇌ Protein N6-(lipoyl)lysine + H+ + ACP in the cytosol. lipoyl-[acp]:protein N6-lipoyltransferase (EC 2.3.1.181), encoded by cacn:RN83_04015.
- Octanoyl-ACP + Apoprotein ⇌ Protein N6-(octanoyl)lysine + H+ + ACP in the cytosol. octanoyl-[acp]:protein N6-octanoyltransferase (EC 2.3.1.181), encoded by cacn:RN83_04015.
Subsystem: Lipoic acid metabolism

- O-Acetyl-L-serine + Selenide ⇌ Acetate + Selenocysteine in the cytosol. O3-Acetyl-L-serine acetate-lyase (adding hydrogen sulfide) (EC 2.5.1.47), encoded by led:BBK82_30485 or pad:TIIST44_09825 or pfla:Pflav_073950.
Subsystem: superpathway of seleno-compound metabolism

- Demethylphosphinothricin + Acetyl-CoA ⇌ N-Adpt + CoA + H+ in the cytosol. acetyl-CoA:demethylphosphinothricin N-acetyltransferase (EC 2.3.1.-, 2.3.1.183), encoded by mmw:Mmwyl1_0488.
Subsystem: Phosphonate and phosphinate metabolism

- (E)-3-carboxybut-2-enoyl-CoA + H2O ⇌ L-Citramalyl-CoA in the cytosol. (3S)-citramalyl-CoA hydro-lyase (mesaconyl-C4-CoA-forming) (EC 4.2.1.153), encoded by pad:TIIST44_03745.
Subsystem: Carbon fixation pathways in prokaryotes

- H2O + Chloroacetic acid ⇌ Cl- + Glycolate + H+ in the cytosol. Chloroacetic acid halidohydrolase (EC 3.8.1.2, 3.8.1.3), encoded by ari:UM93_11285.
Subsystem: Chlorocyclohexane and chlorobenzene degradation

- Phosphate + Acetyl-CoA ⇌ Acetylphosphate + CoA in the cytosol. Acetyl-Coa:Phosphate Acetyltransferase (EC 2.3.1.8), encoded by alb:AEB_P3089.
Subsystem: Taurine and hypotaurine metabolism

- 3-oxoadipate-enol-lactone + H2O ⇌ 3-Oxoadipate + H+ in the cytosol. 4-Carboxymethylbut-3-en-4-olide enol-lactonohydrolase (EC 3.1.1.24), encoded by palk:PSAKL28_38830 or sgs:AVL59_26155 or strt:A8713_02735.
- 4-Carboxymuconolactone → 3-Carboxy-cis,cis-muconate + H+ in the cytosol. 2-Carboxy-2,5-dihydro-5-oxofuran-2-acetate lyase (decyclizing) (EC 5.5.1.2), encoded by pra:PALO_02685.
Subsystem: Benzoate degradation

- (R)-3-Hydroxybutanoate + NAD ⇌ Acetoacetate + NADH + H+ in the cytosol. 3-Hydroxybutanoate:Nad+ Oxidoreductase, Glyoxysome (EC 1.1.1.30), encoded by smt:Smal_1682.
Subsystem: Synthesis and degradation of ketone bodies

- FMNH2 + NAD ⇌ NADH + FMN + H+ in the cytosol. FMNH2:NAD+ oxidoreductase (EC 1.5.1.-, 1.5.1.29, 1.5.1.39), encoded by bmu:Bmul_5076.
Subsystem: Butirosin and neomycin biosynthesis

- H2 → H2S in the cytosol. rxn42066_c (EC 1.12.98.4), no gene assigned.
Subsystem: sulfur reduction II (via polysulfide)

- Undecaprenyl diphospho N-acetyl-glucosamine + UDP-N-acetyl-D-mannosamine ⇌ N-Acetyl-beta-D-mannosaminyl-1,4-N-acetyl-D- glucosaminyldiphosphoundecaprenol + UDP in the cytosol. Udp-N-Acetyl-D-Mannosamine:N-Acetyl-Beta-D-Glucosaminyldiphosphoundecaprenol Beta-1,4-N-Acetylmannosaminyltransferase (EC 2.4.1.187), no gene assigned.
Subsystem: poly(ribitol phosphate) wall teichoic acid biosynthesis I (B. subtilis)

- Pyruvate + L-Aspartate4-semialdehyde → Dihydrodipicolinate + 2 H2O + H+ in the cytosol. L-Aspartate-4-Semialdehyde Hydro-Lyase (Adding Pyruvate And Cyclizing) (EC 4.2.1.52), no gene assigned.
Subsystem: L-lysine biosynthesis I

- 2 [N-acetylglucosamine-N-acetylmuramoyl-L-alanyl-D-glutamyl-L-lysyl-(Gly5)-D-alanyl-D-alanine]2 diphospho-undecaprenyl + 3 H2O → N-acetylglucosamine--N-acetylmuramoyl-(tetrapeptide) diphospho-undecaprenol dimer with D,D cross-link (S. aureus) + 4 D-Alanine + Bactoprenyl diphosphate in the cytosol. RXN-11065 (EC 3.4.16.4), no gene assigned.
- 2 [N-acetylglucosamine-N-acetylmuramoyl-L-alanyl-D-glutamyl-L-lysyl-(Gly5)-D-alanyl-D-alanine]2 diphospho-undecaprenyl ⇌ D-Alanine + N-acetylglucosamine--N-acetylmuramoyl-(tetrapeptide) diphospho-undecaprenol dimer with D,D cross-link (S. aureus) in the cytosol. rxn44448_c, no gene assigned.
Subsystem: peptidoglycan biosynthesis II (staphylococci)

- ADP + H+ → ATP + PAN in the cytosol. type III pantothenate kinase (EC 2.7.1.33), no gene assigned.
Subsystem: superpathway of coenzyme A biosynthesis III (mammals)

- Pyruvate + L-Tryptophan → L-Alanine in the cytosol. rxn46162_c (EC 2.6.1.99), no gene assigned.
Subsystem: indolmycin biosynthesis

- L-Glutamine + ribose-5-phosphate + Glyceraldehyde3-phosphate → 3 H2O + Phosphate + Pyridoxal phosphate + L-Glutamate + H+ in the cytosol. Pyridoxal 5'-Phosphate Synthase (Glutamine Hydrolyzing) (EC 4.3.3.6), no gene assigned.
Subsystem: pyridoxal 5'-phosphate biosynthesis II

- 11 NADPH + S-Adenosyl-L-methionine + Acetyl-CoA + 18 H+ + 8 Malonyl-CoA → 6 H2O + 11 NADP + 9 CoA + 8 CO2 + S-Adenosyl-homocysteine + Dihydromonacolin L in the cytosol. Acyl-Coa:Malonyl-Coa C-Acyltransferase (Decarboxylating, Oxoacyl- And Enoyl-Reducing, Thioester-Hydrolysing) (EC 2.3.1.161), no gene assigned.
Subsystem: lovastatin biosynthesis